One subsystem of Path2Models BMID000000141238, a genome-scale metabolic model of Bacillus cereus subsp. cytotoxis (strain NVH 391-98): 4 reactions and 5 genes.
The model assigns no subsystems; reactions are grouped by the KEGG pathway of their KEGG reaction, so a group may be only a fragment of its pathway. Arrows are two-way because the pipeline did not curate directions.

1. 2-Hydroxy-5-methyl-cis,cis-muconate 2-Oxo-5-methyl-cis-muconate isomerase, EC 5.3.2.-
   2-Hydroxy-5-methyl-cis,cis-muconate <=> 5-methyl-2-oxo-3-hexene-1,6-dioate  (intracellular)
   Genes: BCER98_RS19630

2. R05297, EC 4.2.1.132, 4.2.1.80
   2-Hydroxy-cis-hex-2,4-dienoate + H2O <=> 4-hydroxy-2-oxohexanoate  (intracellular)

3. R05298, EC 4.1.3.-, 4.1.3.39
   pyruvate + propanal <=> 4-hydroxy-2-oxohexanoate  (intracellular)

4. acetaldehyde:NAD+ oxidoreductase (CoA-acetylating), EC 1.2.1.10
   H(+) + NADH(2-) + acetyl-CoA(4-) <=> CoA + acetaldehyde + NAD(+)  (intracellular)
   Genes: MetaCyc_GH2A_795_MONOMER or MetaCyc_GH2A_875_MONOMER or MetaCyc_GH2A_1118_MONOMER or MetaCyc_GH2A_1593_MONOMER

Subsystem: Xylene degradation